AGORA2 Acinetobacter baumannii ABNIH5: Glycine, serine, alanine, and threonine metabolism
Organism: Acinetobacter baumannii ABNIH5
22 reactions and 34 genes.

reaction | equation | compartment | EC | gene rule | PMID
Aminoacetone:Oxygen Oxidoreductase (Deaminating) (Flavin-Containing) | ammonioacetone + H2O + O2 → Hydrogen peroxide + methylglyoxal + Ammonium | cytosol | 1.4.3.21, 1.4.3.4, 1.4.3.6 | Acinetobacter_baumannii_ABNIH5__.RAST.CDS.3142 | -
aspartate kinase, irreversible | L-aspartate + ATP → 4-Phospho-L-aspartate + ADP | cytosol | - | 1094469.3.2019.peg | -
aspartate-semialdehyde dehydrogenase | L-Aspartate 4-semialdehyde + NADP+ + phosphate ⇌ 4-Phospho-L-aspartate + H+ + NADPH | cytosol | 1.2.1.11 | 1094469.3.1425_2.peg | -
choline dehydrogenase | Choline + NAD+ → betaine aldehyde + H+ + NADH | cytosol | 1.1.1.-, 1.1.1.1 | Acinetobacter_baumannii_ABNIH5__.RAST.CDS.1411 | -
betaine-aldehyde dehydrogenase | betaine aldehyde + H2O + NAD+ → glycine betaine + 2 H+ + NADH | cytosol | 1.2.1.8 | Acinetobacter_baumannii_ABNIH5__.RAST.CDS.1410 | -
betaine-aldehyde dehydrogenase | betaine aldehyde + H2O + NADP+ → glycine betaine + 2 H+ + NADPH | cytosol | 1.2.1.8 | Acinetobacter_baumannii_ABNIH5__.RAST.CDS.1410 | -
pro-D[c]:oxygen oxidoreductase (deaminating) | O2 + D-proline → 1-pyrroline-2-carboxylate + Hydrogen peroxide + H+ | cytosol | 1.4.3.3 | Acinetobacter_baumannii_ABNIH5__.RAST.CDS.1957 | -
glycerate dehydrogenase | H+ + 3-hydroxypyruvate + NADH ⇌ D-glycerate + NAD+ | cytosol | 1.1.1.29 | Acinetobacter_baumannii_ABNIH5__.RAST.CDS.2148 | -
Glycerate dehydrogenase (NADP) | H+ + 3-hydroxypyruvate + NADPH ⇌ D-glycerate + NADP+ | cytosol | 1.1.1.79, 1.1.1.81 | Acinetobacter_baumannii_ABNIH5__.RAST.CDS.2148 | -
homoserine dehydrogenase (NADH) | L-homoserine + NAD+ ⇌ L-Aspartate 4-semialdehyde + H+ + NADH | cytosol | 1.1.1.3 | 1094469.3.3234.peg or 1094469.3.426.peg | -
homoserine dehydrogenase (NADPH) | L-homoserine + NADP+ ⇌ L-Aspartate 4-semialdehyde + H+ + NADPH | cytosol | 1.1.1.3 | 1094469.3.3234.peg or 1094469.3.426.peg | -
homoserine kinase | ATP + L-homoserine → ADP + H+ + O-phosphonato-L-homoserine(2-) | cytosol | 2.7.1.39 | 1094469.3.1336_6.peg or 1094469.3.1740_6.peg | -
Threonine Synthase | H2O + O-phosphonato-L-homoserine(2-) → phosphate + L-threonine | cytosol | 4.2.3.1 | 1094469.3.3235.peg | -
L-Threonine Deaminase | L-threonine → 2-Oxobutanoate + Ammonium | cytosol | 4.3.1.19 | 1094469.3.2179_2.peg or 1094469.3.2180_2.peg or 1094469.3.2810_2.peg or 1094469.3.3116_1.peg | -
3-Phospho-D-glycerateNAD+ 2-oxidoreductase | 3-Phospho-D-glycerate + NAD+ ⇌ 3-phosphonatooxypyruvate(3-) + H+ + NADH | cytosol | 1.1.1.95 | 1094469.3.1231.peg | -
Phosphoserine Transaminase | 3-phosphonatooxypyruvate(3-) + L-glutamate → 2-Oxoglutarate + O-Phospho-L-serine | cytosol | 2.6.1.52 | 1094469.3.1954_2.peg | -
Phosphoserine Phosphatase (L-Serine) | H2O + O-Phospho-L-serine → phosphate + L-serine | cytosol | 3.1.3.3 | 1094469.3.1442_4.peg or 1094469.3.2220_4.peg or 1094469.3.257_4.peg or 1094469.3.3568_4.peg | -
Glycine Hydroxymethyltransferase, Reversible | L-serine + 5,6,7,8-Tetrahydrofolate ⇌ Glycine + H2O + 5,10-Methylenetetrahydrofolate | cytosol | 2.1.2.1 | 1094469.3.637.peg | -
glycine-cleavage complex | Glycine + H+ + Lipoylprotein → S-Aminomethyldihydrolipoylprotein + CO2 | cytosol | 1.4.4.2 | Acinetobacter_baumannii_ABNIH5__.RAST.CDS.3991 or Acinetobacter_baumannii_ABNIH5__.RAST.CDS.3070 or Acinetobacter_baumannii_ABNIH5__.RAST.CDS.3992 or Acinetobacter_baumannii_ABNIH5__.RAST.CDS.3990 or Acinetobacter_baumannii_ABNIH5__.RAST.CDS.3989 or Acinetobacter_baumannii_ABNIH5__.RAST.CDS.2182 or Acinetobacter_baumannii_ABNIH5__.RAST.CDS.3988 | -
glycine cleavage complex | S-Aminomethyldihydrolipoylprotein + 5,6,7,8-Tetrahydrofolate → Dihydrolipolprotein + 5,10-Methylenetetrahydrofolate + Ammonium | cytosol | 2.1.2.10 | Acinetobacter_baumannii_ABNIH5__.RAST.CDS.328 and unknown gene | -
glycine-cleavage complex | Dihydrolipolprotein + NAD+ → H+ + Lipoylprotein + NADH | cytosol | 1.8.1.4 | Acinetobacter_baumannii_ABNIH5__.RAST.CDS.1064 or ((Acinetobacter_baumannii_ABNIH5__.RAST.CDS.3990 or Acinetobacter_baumannii_ABNIH5__.RAST.CDS.3992 or Acinetobacter_baumannii_ABNIH5__.RAST.CDS.2182 or Acinetobacter_baumannii_ABNIH5__.RAST.CDS.3988 or Acinetobacter_baumannii_ABNIH5__.RAST.CDS.3989 or Acinetobacter_baumannii_ABNIH5__.RAST.CDS.3991 or Acinetobacter_baumannii_ABNIH5__.RAST.CDS.3070) and Acinetobacter_baumannii_ABNIH5__.RAST.CDS.328) or (unknown gene and Acinetobacter_baumannii_ABNIH5__.RAST.CDS.328 and unknown gene) | -
d_Serine deaminase | D-serine → Ammonium + Pyruvate | cytosol | 4.3.1.18 | Acinetobacter_baumannii_ABNIH5__.RAST.CDS.2603 or Acinetobacter_baumannii_ABNIH5__.RAST.CDS.2602 | -

Genes: Acinetobacter_baumannii_ABNIH5__.RAST.CDS.3142, 1094469.3.1425_2.peg, 1094469.3.2019.peg, Acinetobacter_baumannii_ABNIH5__.RAST.CDS.1410, Acinetobacter_baumannii_ABNIH5__.RAST.CDS.1411, Acinetobacter_baumannii_ABNIH5__.RAST.CDS.1957, Acinetobacter_baumannii_ABNIH5__.RAST.CDS.3991, Acinetobacter_baumannii_ABNIH5__.RAST.CDS.3070, Acinetobacter_baumannii_ABNIH5__.RAST.CDS.3992, Acinetobacter_baumannii_ABNIH5__.RAST.CDS.3990, Acinetobacter_baumannii_ABNIH5__.RAST.CDS.3989, Acinetobacter_baumannii_ABNIH5__.RAST.CDS.2182, Acinetobacter_baumannii_ABNIH5__.RAST.CDS.3988, Acinetobacter_baumannii_ABNIH5__.RAST.CDS.328, Acinetobacter_baumannii_ABNIH5__.RAST.CDS.1064, 1094469.3.637.peg, Acinetobacter_baumannii_ABNIH5__.RAST.CDS.2148, 1094469.3.3234.peg, 1094469.3.426.peg, 1094469.3.1336_6.peg, 1094469.3.1740_6.peg, 1094469.3.1231.peg, 1094469.3.1954_2.peg, 1094469.3.1442_4.peg, 1094469.3.2220_4.peg, 1094469.3.257_4.peg, 1094469.3.3568_4.peg, Acinetobacter_baumannii_ABNIH5__.RAST.CDS.2603, Acinetobacter_baumannii_ABNIH5__.RAST.CDS.2602, 1094469.3.2179_2.peg, 1094469.3.2180_2.peg, 1094469.3.2810_2.peg, 1094469.3.3116_1.peg, 1094469.3.3235.peg